One subsystem of iCW773-gai (maozhitao/AutoEnzModel), a genome-scale metabolic model of Corynebacterium glutamicum ATCC 13032: 15 reactions and 11 genes.

- H+ + 2 Pyruvate -> CO2 + (S)-2-Acetolactate in the cytoplasm. acetolactate synthase (EC 2.2.1.6), encoded by cg1435 and cg1436.
- NADP+ + (R)-2,3-Dihydroxy-3-methylbutanoate <-> H+ + NADPH + (S)-2-Acetolactate in the cytoplasm. ketol-acid reductoisomerase (2,3-dihydroxy-3-methylbutanoate) (EC 1.1.1.86), encoded by cg1437.
- (R)-2,3-Dihydroxy-3-methylbutanoate -> H2O + 3-Methyl-2-oxobutanoate in the cytoplasm. dihydroxy-acid dehydratase (2,3-dihydroxy-3-methylbutanoate) (EC 4.2.1.9), encoded by cg1432.
- L-Glutamate + 3-Methyl-2-oxobutanoate -> 2-Oxoglutarate + L-Valine in the cytoplasm. valine transaminase (EC 2.6.1.42), encoded by cg2418.
- L-Glutamate + (S)-3-Methyl-2-oxopentanoate <-> 2-Oxoglutarate + L-Isoleucine in the cytoplasm. isoleucine transaminase (EC 2.6.1.42), encoded by cg2418.
- L-Glutamate + 4-Methyl-2-oxopentanoate <-> 2-Oxoglutarate + L-Leucine in the cytoplasm. leucine transaminase (irreversible) (EC 2.6.1.42), encoded by cg2418.
- Acetyl-CoA + H2O + 3-Methyl-2-oxobutanoate -> H+ + CoA + 3-Carboxy-3-hydroxy-4-methylpentanoate in the cytoplasm. 2-isopropylmalate synthase (EC 2.3.3.13), encoded by cg0303.
- H2O + 2-Isopropylmaleate <-> 3-Carboxy-3-hydroxy-4-methylpentanoate in the cytoplasm. 2-isopropylmalate hydratase (EC 4.2.1.33), encoded by cg1487 and cg1488.
- NAD+ + 3-Carboxy-2-hydroxy-4-methylpentanoate -> H+ + NADH + 3-Carboxy-4-methyl-2-oxopentanoate in the cytoplasm. 3-isopropylmalate dehydrogenase (EC 1.1.1.85), encoded by cg1453.
- H+ + 3-Carboxy-4-methyl-2-oxopentanoate -> CO2 + 4-Methyl-2-oxopentanoate in the cytoplasm. 2-Oxo-4-methyl-3-carboxypentanoate decarboxylation (EC 1.1.1.85), no gene assigned.
- 3-Carboxy-2-hydroxy-4-methylpentanoate <-> H2O + 2-Isopropylmaleate in the cytoplasm. 3-isopropylmalate dehydratase (EC 4.2.1.33), encoded by cg1487 and cg1488.
- L-Threonine -> Ammonium + 2-Oxobutanoate in the cytoplasm. L-threonine deaminase (EC 4.3.1.19), encoded by cg1116 or cg2334.
- H+ + Pyruvate + 2-Oxobutanoate -> CO2 + (S)-2-Aceto-2-hydroxybutanoate in the cytoplasm. 2-aceto-2-hydroxybutanoate synthase (EC 2.2.1.6), encoded by cg1435 and cg1436.
- H+ + NADPH + (S)-2-Aceto-2-hydroxybutanoate <-> NADP+ + (R)-2,3-Dihydroxy-3-methylpentanoate in the cytoplasm. ketol-acid reductoisomerase (2-Acetolactate) (EC 1.1.1.86), encoded by cg1437.
- (R)-2,3-Dihydroxy-3-methylpentanoate -> H2O + (S)-3-Methyl-2-oxopentanoate in the cytoplasm. Dihydroxy-acid dehydratase (2,3-dihydroxy-3-methylpentanoate) (EC 4.2.1.9), encoded by cg1432.

Subsystem: Valine, Leucine, and Isoleucine Metabolism